28088.5 (emmamglass/ProbioticsAndWomensHealth): Drug metabolism - cytochrome P450
Organism: Legionella wadsworthii
5 reactions and 14 genes.
The model file names no subsystems; reactions are grouped by the subsystem or pathway that their identifiers have in BiGG, VMH, KEGG or MetaCyc, so a group may be only a fragment of its pathway.
Identifiers like hsi:BOX17_13615 are KEGG genes, often of other species, which seem to stand in for this genome's matching genes.

reaction | equation | compartment | EC | gene rule | PMID
4-Glutathionyl Cyclophosphamide Hydrolase | Aldophosphamide + GSH <-> 4-Glutathionyl cyclophosphamide + H2O | cytosol | 2.5.1.18 | hsi:BOX17_13615 or calh:IJ00_09070 or lcj:NCTC11976_02644 or mrm:A7982_02346 or hoh:Hoch_1299 or lcj:NCTC11976_00102 | -
2-phenyl-1,3-propanediol monocarbamate:NAD+ oxidoreductase | 2-Phenyl-1,3-propanediol monocarbamate + NAD <-> 3-Carbamoyl-2-phenylpropionaldehyde + NADH + H+ | cytosol | 1.1.1.1 | ret:RHE_CH00460 or hma:pNG7103 or gmc:GY4MC1_3092 or btro:FJR70_10400 or rle:RL3344 or nco:AAW31_04245 or lsh:CAB17_14235 | -
4-hydroxy-5-phenyltetrahydro-1,3-oxazin-2-one:NAD+ oxidoreductase | 4-Hydroxy-5-phenyltetrahydro-1,3-oxazin-2-one + NAD -> 5-Phenyl-1,3-oxazinane-2,4-dione + NADH + H+ | cytosol | 1.1.1.1 | ret:RHE_CH00460 or hma:pNG7103 or gmc:GY4MC1_3092 or btro:FJR70_10400 or rle:RL3344 or nco:AAW31_04245 or lsh:CAB17_14235 | -
alcophosphamide:NAD+ oxidoreductase | NADH + H+ + Aldophosphamide <-> Alcophosphamide + NAD | cytosol | 1.1.1.1 | ret:RHE_CH00460 or hma:pNG7103 or gmc:GY4MC1_3092 or btro:FJR70_10400 or rle:RL3344 or nco:AAW31_04245 or lsh:CAB17_14235 | -
tamoxifen,NADPH:oxygen oxidoreductase (N-oxide-forming) | Tamoxifen + NADPH + O2 <-> Tamoxifen N-oxide + H2O + NADP | cytosol | 1.14.13.8 | kal:KALB_6740 | -

Genes: hsi:BOX17_13615, calh:IJ00_09070, lcj:NCTC11976_02644, mrm:A7982_02346, hoh:Hoch_1299, lcj:NCTC11976_00102, ret:RHE_CH00460, hma:pNG7103, gmc:GY4MC1_3092, btro:FJR70_10400, rle:RL3344, nco:AAW31_04245, lsh:CAB17_14235, kal:KALB_6740